Bacteroides_SEED_model (alejandrocs98/masters-thesis): Pentose phosphate pathway
Organism: an organism or community that the file does not name
14 reactions and 22 genes.
The model file names no subsystems; reactions are grouped by the subsystem or pathway that their identifiers have in BiGG, VMH, KEGG or MetaCyc, so a group may be only a fragment of its pathway.

1. 2 dehydro 3 deoxy D gluconate 6 phosphate D glyceraldehyde 3 phosphate lyase (rxn03884_c0), EC 4.1.2.-, 4.1.2.14
   2-Keto-3-deoxy-6-phosphogluconate ⇌ Pyruvate + Glyceraldehyde3-phosphate  (cytosol_0)
   Genes: BcWH2_03597 and BcWH2_03597

2. sedoheptulose 7 phosphate D glyceraldehyde 3 phosphate glyceronetransferase (rxn01333_c0), EC 2.2.1.2
   Glyceraldehyde3-phosphate + Sedoheptulose7-phosphate ⇌ D-fructose-6-phosphate + D-Erythrose4-phosphate  (cytosol_0)
   Genes: BcWH2_03830

3. 2 deoxy D ribose 5 phosphate acetaldehyde lyase D glyceraldehyde 3 phosphate forming (rxn00784_c0), EC 4.1.2.4
   deoxyribose-5-phosphate ⇌ Acetaldehyde + Glyceraldehyde3-phosphate  (cytosol_0)
   Genes: BcWH2_00548

4. Sedoheptulose 7 phosphate D glyceraldehyde 3 phosphate glycolaldehyde transferase (rxn01200_c0), EC 2.2.1.1
   Glyceraldehyde3-phosphate + Sedoheptulose7-phosphate ⇌ ribose-5-phosphate + D-Xylulose5-phosphate  (cytosol_0)
   Genes: BcWH2_04139

5. ATP:D-ribose 5-phosphotransferase (rxn00772_c0), EC 2.7.1.15
   ATP + D-Ribose ⇌ ADP + H+ + ribose-5-phosphate  (cytosol_0)
   Genes: BcWH2_05006 or BcWH2_01101 or BcWH2_03747 or BcWH2_00560

6. ATP D ribose 5 phosphate diphosphotransferase (rxn00770_c0), EC 2.7.6.1
   ATP + ribose-5-phosphate ⇌ AMP + H+ + PRPP  (cytosol_0)
   Genes: BcWH2_03208

7. D-Ribose 1,5-phosphomutase (rxn00778_c0), EC 5.4.2.2, 5.4.2.7
   Ribose 1-phosphate ⇌ ribose-5-phosphate  (cytosol_0)
   Genes: BcWH2_05452 or BcWH2_04294

8. D-Ribulose-5-phosphate 3-epimerase (rxn01116_c0), EC 5.1.3.1
   D-Ribulose5-phosphate ⇌ D-Xylulose5-phosphate  (cytosol_0)
   Genes: BcWH2_02965 or (BcWH2_03650 or BcWH2_02918 or BcWH2_05212 or BcWH2_03384 or BcWH2_02087)

9. ATP R glycerate 2 phosphotransferase (rxn08647_c0), EC 2.7.1.-, 2.7.1.165, 2.7.1.31
   ATP + Glycerate ⇌ ADP + H+ + 2-Phospho-D-glycerate  (cytosol_0)
   Genes: BcWH2_02815 or BcWH2_04661

10. 2-Deoxy-D-ribose 1-phosphate 1,5-phosphomutase (rxn01986_c0), EC 5.4.2.7
   deoxyribose-1-phosphate ⇌ deoxyribose-5-phosphate  (cytosol_0)
   Genes: BcWH2_04294

11. Deoxyribokinase (rxn01987_c0), EC 2.7.1.15
   ADP + H+ + deoxyribose-5-phosphate ⇌ ATP + Thyminose  (cytosol_0)
   Genes: BcWH2_05006 or BcWH2_01101 or BcWH2_00560 or BcWH2_03747

12. beta-D-Glucose-6-phosphate:NADP+ 1-oxoreductase (rxn01975_c0), EC 1.1.1.49
   NADP + beta-D-Glucose 6-phosphate ⇌ NADPH + H+ + 6-phospho-D-glucono-1-5-lactone  (cytosol_0)
   Genes: BcWH2_04945

13. 6-Phospho-D-glucono-1,5-lactone lactonohydrolase (rxn01476_c0), EC 3.1.1.31
   H2O + 6-phospho-D-glucono-1-5-lactone → H+ + 6-Phospho-D-gluconate  (cytosol_0)
   Genes: BcWH2_04944

14. 6-Phospho-D-gluconate:NADP+ 2-oxidoreductase (decarboxylating) (rxn01115_c0), EC 1.1.1.351, 1.1.1.44
   NADP + 6-Phospho-D-gluconate → NADPH + CO2 + D-Ribulose5-phosphate  (cytosol_0)
   Genes: BcWH2_04946